Nostoc-punctiforme (paromita98/RECONSTRUCTION-OF-GENOME-SCALE-METABOLIC-MODEL): backdoor pathway of androgen biosynthesis
Organism: Nostoc punctiforme
18 reactions and 1 gene.

reaction | equation | compartment | EC | gene rule | PMID
3beta-Hydroxyandrost-5-en-17-one:NAD+ 3-oxidoreductase/delta5-delta-4 isomerase | NAD + DHA <-> H+ + NADH + Androstenedione | cytosol | 5.3.3.1 | NC_010628_1_8072991_8071549 | -
3beta-Hydroxyandrost-5-en-17-one:NADP+ 3-oxidoreductase | NADP + DHA <-> H+ + NADPH + Androstenedione | cytosol | 5.3.3.1 | NC_010628_1_8072991_8071549 | -
Pregnenolone:NAD+ 3-oxidoreductase | NAD + Pregnenolone <-> H+ + NADH + Progesterone | cytosol | 5.3.3.1 | NC_010628_1_8072991_8071549 | -
Pregnenolone:NADP+ 3-oxidoreductase | NADP + Pregnenolone <-> H+ + NADPH + Progesterone | cytosol | 5.3.3.1 | NC_010628_1_8072991_8071549 | -
Testosterone delta5-delat4-isomerase | H+ + NADH + Testosterone <-> NAD + Androstenediol | cytosol | 5.3.3.1 | NC_010628_1_8072991_8071549 | -
Testosterone delta5-delat4-isomerase | H+ + NADPH + Testosterone <-> NADP + Androstenediol | cytosol | 5.3.3.1 | NC_010628_1_8072991_8071549 | -
3-Oxo-delta5-steroid delta5-delat4-isomerase | 3-Oxo-delta5-steroid <-> 3-Oxo-delta4-steroid | cytosol | 5.3.3.1 | NC_010628_1_8072991_8071549 | -
Cortisol delta5-delat4-isomerase | H+ + NADH + Cortisol <-> NAD + 11beta,17alpha,21-Trihydroxypregnenolone | cytosol | 5.3.3.1 | NC_010628_1_8072991_8071549 | -
Cortisol delta5-delat4-isomerase | H+ + NADPH + Cortisol <-> NADP + 11beta,17alpha,21-Trihydroxypregnenolone | cytosol | 5.3.3.1 | NC_010628_1_8072991_8071549 | -
17alpha-Hydroxypregnenolone:NAD+ 3-oxidoreductase | NAD + 17alpha-Hydroxypregnenolone <-> H+ + NADH + 17alpha-Hydroxyprogesterone | cytosol | 5.3.3.1 | NC_010628_1_8072991_8071549 | -
17alpha-Hydroxypregnenolone:NADP+ 3-oxidoreductase | NADP + 17alpha-Hydroxypregnenolone <-> H+ + NADPH + 17alpha-Hydroxyprogesterone | cytosol | 5.3.3.1 | NC_010628_1_8072991_8071549 | -
21-Hydroxypregnenolone:NAD+ 3-oxidoreductase | NAD + 21-Hydroxypregnenolone <-> H+ + NADH + DOC | cytosol | 5.3.3.1 | NC_010628_1_8072991_8071549 | -
21-Hydroxypregnenolone:NADP+ 3-oxidoreductase | NADP + 21-Hydroxypregnenolone <-> H+ + NADPH + DOC | cytosol | 5.3.3.1 | NC_010628_1_8072991_8071549 | -
16alpha-Hydroxyandrost-4-ene-3,17-dione delta5-delat4-isomerase | H+ + NADH + 4-Androsten-16alpha-ol-3,17-dione <-> NAD + 16alpha-Hydroxydehydroepiandrosterone | cytosol | 5.3.3.1 | NC_010628_1_8072991_8071549 | -
16alpha-Hydroxyandrost-4-ene-3,17-dione delta5-delat4-isomerase | H+ + NADPH + 4-Androsten-16alpha-ol-3,17-dione <-> NADP + 16alpha-Hydroxydehydroepiandrosterone | cytosol | 5.3.3.1 | NC_010628_1_8072991_8071549 | -
11-Deoxycortisol delta5-delat4-isomerase | H+ + NADH + Cortodoxone <-> NAD + 17alpha,21-Dihydroxypregnenolone | cytosol | 5.3.3.1 | NC_010628_1_8072991_8071549 | -
11-Deoxycortisol delta5-delat4-isomerase | H+ + NADPH + Cortodoxone <-> NADP + 17alpha,21-Dihydroxypregnenolone | cytosol | 5.3.3.1 | NC_010628_1_8072991_8071549 | -
Delta5-3-ketosteroid isomerase | Campesterol <-> Campest-4-en-3beta-ol | cytosol | 5.3.3.1 | NC_010628_1_8072991_8071549 | -